Model Exported from COBRA Toolbox (duartetorreserick/Genome-scale_metabolic_reconstruction): Glycerophospholipid metabolism
Organism: an organism or community that the file does not name
4 reactions and 20 genes.
The model file names no subsystems; reactions are grouped by the subsystem or pathway that their identifiers have in BiGG, VMH, KEGG or MetaCyc, so a group may be only a fragment of its pathway.

1. Phosphoethanolamine phosphohydrolase, EC 3.1.3.75
   H2O + O-phosphoethanolamine -> phosphate + ethanolamine  (cytosol)
   Genes: G_PHVUL.010G140900 or G_PHVUL.010G141200 or G_PHVUL.010G140800 or G_PHVUL.010G141050 or G_PHVUL.005G160800 or G_PHVUL.005G160900 or G_PHVUL.002G304600
   Rhea 16090; KEGG R06870

2. 2.1.1.103-RXN
   S-adenosyl-L-methionine + O-phosphoethanolamine -> S-adenosyl-L-homocysteine + H+ + N-methylethanolamine phosphate  (cytosol)
   Genes: G_PHVUL.008G231000 or G_PHVUL.004G150500 or G_PHVUL.007G191900 or G_PHVUL.007G108000 or G_PHVUL.007G274300 or G_PHVUL.001G161900 or G_PHVUL.001G236300 or G_PHVUL.002G330400
   Rhea 20366; KEGG R02037

3. 2.1.1.71-RXN
   S-adenosyl-L-methionine + a phosphatidyl-N-methylethanolamine -> S-adenosyl-L-homocysteine + H+ + a phosphatidyl-N-dimethylethanolamine  (cytosol)
   Genes: G_PHVUL.010G161400 or G_PHVUL.002G083300
   Rhea 32736; KEGG R03424

4. 2.7.7.15-RXN
   H+ + phosphocholine + CTP -> diphosphate + CDP-choline  (cytosol)
   Genes: G_PHVUL.009G242400 or G_PHVUL.008G290600 or G_PHVUL.006G002900
   Rhea 18998; KEGG R01890